Metabolite Repair in Achromobacter xylosoxidans
Subsystem of Achromobacter xylosoxidans GCA_001051055.1 (cristalzucsd/Achromobacter_xylosoxidans), a genome-scale metabolic model of Achromobacter xylosoxidans. It holds 8 reactions and 2 genes.
The model file names no subsystems; reactions are grouped by the subsystem or pathway that their identifiers have in BiGG, VMH, KEGG or MetaCyc, so a group may be only a fragment of its pathway.

- H2O + NADH → (R)-NADHX in the cytoplasm. NADH hydratase, encoded by G_AKP91631__46__1.
- Adenosine 5'-(3-{5-[(2S)-5-carbamoyl-2-hydroxy-3,4-dihydropyridin-1-yl]-5-deoxy-?-D-ribofuranosyl} dihydrogen diphosphate) ⇌ (R)-NADHX in the cytoplasm. NADHX epimerase, encoded by G_AKP87945__46__1.
- H2O + NADPH → (R)-NADPHX in the cytoplasm. NADPH hydratase, encoded by G_AKP91631__46__1.
- (R)-NADPHX ⇌ (S)-NADPHX in the cytoplasm. NADPHX epimerase, encoded by G_AKP87945__46__1.
- ADP + (S)-NADPHX → H+ + Phosphate + NADPH + AMP in the cytoplasm. NADPHX dehydratase, encoded by G_AKP87945__46__1.
- H2O + NADPH → (S)-NADPHX in the cytoplasm. NADPH hydratase, encoded by G_AKP91631__46__1.
- H2O + NADH → Adenosine 5'-(3-{5-[(2S)-5-carbamoyl-2-hydroxy-3,4-dihydropyridin-1-yl]-5-deoxy-?-D-ribofuranosyl} dihydrogen diphosphate) in the cytoplasm. NADH hydratase, encoded by G_AKP91631__46__1.
- ADP + Adenosine 5'-(3-{5-[(2S)-5-carbamoyl-2-hydroxy-3,4-dihydropyridin-1-yl]-5-deoxy-?-D-ribofuranosyl} dihydrogen diphosphate) → H+ + Phosphate + NADH + AMP in the cytoplasm. NADHX dehydratase, encoded by G_AKP87945__46__1.

Genes: G_AKP87945__46__1, G_AKP91631__46__1